Retinol metabolism in Frankia alni (strain ACN14a)
Subsystem of Path2Models BMID000000141887, a genome-scale metabolic model of Frankia alni (strain ACN14a). It holds 3 reactions and 11 genes.
The model assigns no subsystems; reactions are grouped by the KEGG pathway of their KEGG reaction, so a group may be only a fragment of its pathway. Arrows are two-way because the pipeline did not curate directions.

1. retinol:NAD+ oxidoreductase (MNXR4592_i), EC 1.1.1.1, 1.1.1.105
   H(+) + NADH(2-) + retinal <=> all-trans-retinol + NAD(+)  (intracellular)
   Genes: FRAAL0199 or FRAAL0607 or FRAAL1637 or FRAAL3122 or FRAAL3376 or FRAAL5274 or FRAAL5467
   KEGG R02124

2. retinol: NADP+ oxidoreductase (MNXR4593_i), EC 1.1.1.-, 1.1.1.105, 1.1.1.300
   H(+) + retinal + NADPH <=> all-trans-retinol + NADP(+)  (intracellular)
   Genes: FRAAL0199 or FRAAL0607 or FRAAL1637 or FRAAL3122 or FRAAL3376 or FRAAL5274 or FRAAL5467
   KEGG R08379

3. retinyl-palmitate palmitohydrolase (MNXR6164_i), EC 3.1.1.-, 3.1.1.1, 3.1.1.13, 3.1.1.21, 3.1.1.3, 3.1.1.64
   H2O + all-trans-retinyl palmitate <=> H(+) + palmitate + all-trans-retinol  (intracellular)
   Genes: MetaCyc_GJ82_314_MONOMER or MetaCyc_GJ82_550_MONOMER or MetaCyc_GJ82_2225_MONOMER or MetaCyc_GJ82_5015_MONOMER
   KEGG R02368